Riboflavin metabolism in Lactiplantibacillus plantarum
Subsystem of Lactobacillus plantarum strain 80 (Tjmoutinho/Lactobacillus), a genome-scale metabolic model of Lactiplantibacillus plantarum. It holds 8 reactions and 6 genes.
The model file names no subsystems; reactions are grouped by the subsystem or pathway that their identifiers have in BiGG, VMH, KEGG or MetaCyc, so a group may be only a fragment of its pathway.

1. D-ribulose 5-phosphate formate-lyase (L-3,4-dihydroxybutan-2-one 4-phosphate-forming) (rxn05040_c), EC 4.1.99.12
   D-Ribulose5-phosphate -> Formate + H+ + 3-4-dihydroxy-2-butanone4-phosphate  (cytosol)
   Genes: 1590_._157_._peg_._1406 and 1590_._157_._peg_._1406

2. 5-amino-6-(D-ribitylamino)uracil butanedionetransferase (rxn03080_c), EC 2.5.1.78
   4--1-D-Ribitylamino-5-aminouracil + 3-4-dihydroxy-2-butanone4-phosphate <-> 2 H2O + Phosphate + H+ + 6-7-Dimethyl-8--1-D-ribityllumazine  (cytosol)
   Genes: 1590_._157_._peg_._1405

3. 6,7-Dimethyl-8-(1-D-ribityl)lumazine:6,7-dimethyl-8-(1-D-ribityl)lumazine 2,3-butanediyltransferase (rxn00048_c), EC 2.5.1.9
   H+ + 2 6-7-Dimethyl-8--1-D-ribityllumazine -> Riboflavin + 4--1-D-Ribitylamino-5-aminouracil  (cytosol)
   Genes: 1590_._157_._peg_._1407

4. ATP:riboflavin 5'-phosphotransferase (rxn00392_c), EC 2.7.1.26
   ATP + Riboflavin <-> ADP + FMN + H+  (cytosol)
   Genes: (1590_._157_._peg_._2233 or 1590_._157_._peg_._312) and (1590_._157_._peg_._2233 or 1590_._157_._peg_._312)

5. ATP:FMN adenylyltransferase (rxn00122_c), EC 2.7.7.2
   ATP + FMN -> PPi + FAD  (cytosol)
   Genes: (1590_._157_._peg_._2233 or 1590_._157_._peg_._312) and (1590_._157_._peg_._2233 or 1590_._157_._peg_._312)

6. GTP 7,8-8,9-dihydrolase (diphosphate-forming) (rxn00300_c), EC 3.5.4.25
   3 H2O + GTP -> PPi + Formate + 3 H+ + 2,5-Diamino-6-(5'-phosphoribosylamino)-4-pyrimidineone  (cytosol)
   Genes: 1590_._157_._peg_._1406

7. 2,5-Diamino-6-hydroxy-4-(5-phosphoribosylamino)-pyrimidine 2-aminohydrolase (rxn02475_c), EC 3.5.4.26
   H2O + H+ + 2,5-Diamino-6-(5'-phosphoribosylamino)-4-pyrimidineone -> NH3 + 5-Amino-6--5-phosphoribosylaminouracil  (cytosol)
   Genes: 1590_._157_._peg_._1408 and 1590_._157_._peg_._1408

8. 5-amino-6-(5-phosphoribitylamino)uracil:NADP+ 1'-oxidoreductase (rxn02474_c), EC 1.1.1.193
   NADP + 5-Amino-6--5-phosphoribitylaminouracil <-> NADPH + H+ + 5-Amino-6--5-phosphoribosylaminouracil  (cytosol)
   Genes: 1590_._157_._peg_._1408 or 1590_._157_._peg_._1408